Fructose and mannose metabolism in Bacillus thuringiensis serovar pulsiensis BGSC 4CC1
Subsystem of AGORA2 Bacillus thuringiensis serovar pulsiensis BGSC 4CC1, a genome-scale metabolic model of Bacillus thuringiensis serovar pulsiensis BGSC 4CC1, version 2.01. It holds 5 reactions and 6 genes.

1. D-Fructose 1-Phosphate D-Glyceraldehyde-3-Phosphate-Lyase, EC 4.1.2.13
   D-Fructose 1-phosphate ⇌ Dihydroxyacetone phosphate + D-Glyceraldehyde  (cytosol)
   Genes: BTHUR0012_RS26145 or BTHUR0012_RS08775

2. Hexokinase (D-Fructose:ATP), EC 2.7.1.1, 2.7.1.4
   ATP + D-Fructose → ADP + D-Fructose 6-phosphate + H+  (cytosol)

3. Mannose-6-Phosphate Isomerase, EC 5.3.1.8
   D-Mannose 6-phosphate ⇌ D-Fructose 6-phosphate  (cytosol)
   Genes: BTHUR0012_RS14790 or BTHUR0012_RS12595 or BTHUR0012_RS16195

4. mannose-1-phosphate guanylyltransferase, EC 2.7.7.13
   GTP + H+ + D-Mannose 1-phosphate → GDP-alpha-D-mannose(2-) + Diphosphate  (cytosol)
   Genes: BTHUR0012_RS21125

5. Phosphomannomutase, EC 5.4.2.8
   D-Mannose 1-phosphate ⇌ D-Mannose 6-phosphate  (cytosol)
   Genes: BTHUR0012_RS21125